# De Novo Triacylglycerol Biosynthesis TG(24:1(15Z)/24:1(15Z)/20:2(11Z,14Z)) (PW163700)

Organism: Bos taurus
Category: Metabolic
Propagated by homology from PW038052

## Reactions among these elements
1. Dihydroxyacetone phosphate + NADH => Glycerol 3-phosphate + NAD; catalysed by Glycerol-3-phosphate dehydrogenase [NAD(+)], cytoplasmic (GPD1)
2. Nervonoyl-CoA + Glycerol 3-phosphate => Coenzyme A + LysoPA(24:1(15Z)/0:0); catalysed by Glycerol-3-phosphate acyltransferase (GNPAT)
3. LysoPA(24:1(15Z)/0:0) + Nervonoyl-CoA => Coenzyme A + PA(24:1(15Z)/24:1(15Z)); catalysed by 1-Acyl-sn-glycerol-3-phosphate acyltransferase (AGPAT1)
4. PA(24:1(15Z)/24:1(15Z)) + Water => DG(24:1(15Z)/24:1(15Z)/0:0) + Phosphate; catalysed by Phosphatidate phosphatase
5. DG(24:1(15Z)/24:1(15Z)/0:0) + Eicosadienoyl-CoA => TG(24:1(15Z)/24:1(15Z)/20:2(11Z,14Z)) + Coenzyme A; catalysed by Diacylglycerol O-acyltransferase

## Proteins
Glycerol-3-phosphate dehydrogenase [NAD(+)], cytoplasmic (GPD1, Q5EA88)

## Metabolites
Coenzyme A; DG(24:1(15Z)/24:1(15Z)/0:0); Dihydroxyacetone phosphate; Eicosadienoyl-CoA; Glycerol 3-phosphate; Hydrogen Ion; LysoPA(24:1(15Z)/0:0); NAD; NADH; Nervonoyl-CoA; PA(24:1(15Z)/24:1(15Z)); Phosphate; TG(24:1(15Z)/24:1(15Z)/20:2(11Z,14Z)); Water

## Description
A triglyceride (TG, triacylglycerol, TAG, or triacylglyceride) is an ester derived from glycerol and three fatty acids. Triglycerides are the main constituents of body fat in humans and other animals, as well as vegetable fat. They are also present in the blood to enable the bidirectional transference of adipose fat and blood glucose from the liver, and are a major component of human skin oils. (Wikipedia) De novo biosynthesis of triglycerides is also known as the phosphatidic acid pathway, and it is mainly associated with the liver and adipose tissue. All membrane-localized enzymes are coloured dark green in the image. First, dihydroxyacetone phosphate (or glycerone phosphate) from glycolysis is used by the cytosolic enzyme glycerol-3-phosphate dehydrogenase [NAD(+)] to synthesize sn-glycerol 3-phosphate. Second, the mitochondrial outer membrane enzyme glycerol-3-phosphate acyltransferase esterifies an acyl-group to the sn-1 position of sn-glycerol 3-phosphate to form 1-acyl-sn-glycerol 3-phosphate (lysophosphatidic acid or LPA). The next three steps are localized to the endoplasmic reticulum membrane. The enzyme 1-acyl-sn-glycerol-3-phosphate acyltransferase converts LPA into phosphatidic acid (1,2-diacyl-sn-glycerol 3-phosphate) by esterifying an acyl-group to the sn-2 position of the glycerol backbone. Next, magnesium-dependent phosphatidate phosphatase catalyzes the conversion of phosphatidic acid into diacylglycerol. Last, the enzyme diacylglycerol O-acyltransferase synthesizes triacylglycerol from diacylglycerol and a fatty acyl-CoA.